Thiamine metabolism in Arabidopsis thaliana
Subsystem of Model Exported from COBRA Toolbox (emilpaulitz/PCM), a genome-scale metabolic model of Arabidopsis thaliana. It holds 16 reactions and 10 genes.

1. L-cysteine:[enzyme]-cysteine sulfurtransferase (R07460), EC 2.8.1.7
   Cysteine + [Enzyme]-cysteine <-> L-Alanine + [Enzyme]-S-sulfanylcysteine  (chloroplast)
   Genes: LOC101250891

2. 2-Formamido-5-phospo-ribosyl acetamide cyclo-ligase (FPAL_h), EC 6.3.3.1
   Adenosine 5-triphosphate + 5-phosphoribosyl-N-formyl glycineamidine -> Adenosine 5-diphosphate + Orthophosphate + H+, proton + 5-Aminoimidazole ribonucleotide  (chloroplast)
   Genes: lcl_NC_015441.3_prot_XP_004237359.1_1786 or lcl_NC_015441.3_prot_XP_010319703.1_1787

3. 2-methyl-4-amino-5-hydroxymethylpyrimidine-diphosphate:4-methyl-5-(2-phosphoethyl)-thiazole 2-methyl-4-aminopyridine-5-methenyltransferase (R03223), EC 2.5.1.3
   H+, proton + 4-Amino-5-hydroxymethyl-2-methylpyrimidine diphosphate + 4-Methyl-5-(2-phosphooxyethyl)thiazole -> Diphosphate, Pyrophosphate + Thiamin monophosphate  (chloroplast)
   Genes: TH1 [At1g22940]
   Note: Imported from aragem model, gpr from Uniprot

4. 2-methyl-4-amino-5-hydroxymethylpyrimidine-diphosphate:2-(2-carboxy-4-methylthiazol-5-yl)ethyl phosphate 2-methyl-4-aminopyrimidine-5-methenyltransferase (R10712), EC 2.5.1.3
   4-Amino-5-hydroxymethyl-2-methylpyrimidine diphosphate + 2-(2-Carboxy-4-methylthiazol-5-yl)ethyl phosphate <-> CO2, carbon dioxide + Diphosphate, Pyrophosphate + H+, proton + Thiamin monophosphate  (chloroplast)
   Genes: TH1 [At1g22940]

5. ATP:4-amino-5-hydroxymethyl-2-methylpyrimidine 5-phosphotransferase (R03471), EC 2.7.1.49
   Adenosine 5-triphosphate + H+, proton + 4-Amino-5-hydroxymethyl-2-methylpyrimidine -> Adenosine 5-diphosphate + 4-Amino-2-methyl-5-(phosphooxymethyl)pyrimidine  (chloroplast)
   Genes: TH1 [At1g22940]
   Note: Imported from aragem model, gpr from Uniprot

6. ATP:4-amino-2-methyl-5-phosphomethylpyrimidine phosphotransferase (R04509), EC 2.7.4.7
   Adenosine 5-triphosphate + 4-Amino-2-methyl-5-(phosphooxymethyl)pyrimidine -> Adenosine 5-diphosphate + 2 H+, proton + 4-Amino-5-hydroxymethyl-2-methylpyrimidine diphosphate  (chloroplast)
   Genes: A0A0B2SKQ5
   Note: Imported from aragem model, gpr from Uniprot

7. 5-amino-1-(5-phospho-D-ribosyl)imidazole formate-lyase (decarboxylating, 4-amino-2-methyl-5-phosphomethylpyrimidine-forming) (R03472), EC 4.1.99.17
   S-Adenosylmethionine + 5-Aminoimidazole ribonucleotide <-> Formate + L-Methionine + H+, proton + 5'-Deoxyadenosine + 4-Amino-2-methyl-5-(phosphooxymethyl)pyrimidine + CO  (chloroplast)
   Genes: THIC [At2g29630]

8. NAD+:glycine ADP-D-ribosyltransferase (dehydroalanine-producing) (R10685), EC 2.4.2.60
   Nicotinamide adenine dinucleotide + Glycine + H+, proton + [Protein]-L-cysteine -> 3 H2O, water + ADP-5-ethyl-4-methylthiazole-2-carboxylate + Nicotinamide + [Protein]-dehydroalanine  (chloroplast)
   Genes: THI1 [At5g54770]

9. thiamin monophosphate phosphohydrolase (R02135), EC 3.1.3.1, 3.1.3.100, 3.1.3.2
   H2O, water + Thiamin monophosphate -> Orthophosphate + Thiamine  (chloroplast)
   Note: Imported from aragem model, gpr from Uniprot

10. ATP:thiamine diphosphotransferase (R00619), EC 2.7.6.2
   Adenosine 5-triphosphate + Thiamine -> Adenosine 5-monophosphate + ThPP, Thiamine pyrophosphate + H+, proton  (chloroplast)
   Genes: GRMZM2G031461_T01.CDS
   Note: Evidence and GPR from Uniprot or BRENDA

11. R10711
   H2O, water + ADP-5-ethyl-4-methylthiazole-2-carboxylate <-> Adenosine 5-monophosphate + 2 H+, proton + 2-(2-Carboxy-4-methylthiazol-5-yl)ethyl phosphate  (chloroplast)
   Genes: THI1 [At5g54770]

12. unknown reaction; added to make thiamine phostphate biosynthesis possible (protCysRec_h)
   H+, proton + Hydrosulfide + [Protein]-dehydroalanine -> [Protein]-L-cysteine  (chloroplast)

13. thiamin diphosphate phosphohydrolase (R00615), EC 3.6.1.15
   H2O, water + ThPP, Thiamine pyrophosphate <-> Orthophosphate + H+, proton + Thiamin monophosphate  (chloroplast)
   Genes: unknown gene
   Note: Enzyme unknown. Rxn required for thiamine metabolism

14. ATP:thiamin-phosphate phosphotransferase (R00617), EC 2.7.4.16
   Adenosine 5-triphosphate + Thiamin monophosphate -> Adenosine 5-diphosphate + ThPP, Thiamine pyrophosphate  (chloroplast)
   Genes: unknown gene
   Note: Evidence and GPR from Uniprot or BRENDA

15. thiamin hydrolase (R02133), EC 3.5.99.2
   H2O, water + Thiamine -> H+, proton + 4-Amino-5-hydroxymethyl-2-methylpyrimidine + 5-(2-Hydroxyethyl)-4-methylthiazole  (chloroplast)
   Genes: unknown gene
   Note: Evidence and GPR from Uniprot or BRENDA

16. ATP:4-methyl-5-(2-hydroxyethyl)thiazole 2-phosphotransferase (R04448), EC 2.7.1.50
   Adenosine 5-triphosphate + 5-(2-Hydroxyethyl)-4-methylthiazole -> Adenosine 5-diphosphate + H+, proton + 4-Methyl-5-(2-phosphooxyethyl)thiazole  (chloroplast)
   Genes: GRMZM2G018375_T01.CDS or GRMZM2G018375_T02.CDS
   Note: Evidence and GPR from Uniprot or BRENDA